Path2Models BMID000000141421: genome-scale metabolic model of Bacillus cereus (strain ATCC 10987)
Generated automatically from KEGG and MetaCyc with the SuBliMinaL Toolbox for the Path2Models project (PMID 24180668). The file also holds 1107 placeholder transport steps without genes, one for each metabolite, which are not listed.

The model has 1134 reactions, 2156 metabolites and 780 genes. Metabolites by compartment: intracellular 1062, extracellular 1061, biomass 33.
The model assigns no subsystems; reactions are grouped by the KEGG pathway of their KEGG reaction, so a group may be only a fragment of its pathway. Arrows are two-way because the pipeline did not curate directions.

Subsystems (reactions, genes):
- Purine metabolism: 86, 71
- Pyrimidine metabolism: 71, 61
- Arginine and proline metabolism: 55, 58
- Glycolysis / Gluconeogenesis: 47, 74
- Cysteine and methionine metabolism: 47, 49
- Fatty acid biosynthesis: 43, 26
- Pyruvate metabolism: 40, 69
- Alanine, aspartate and glutamate metabolism: 33, 35
- Amino sugar and nucleotide sugar metabolism: 32, 36
- Phenylalanine, tyrosine and tryptophan biosynthesis: 30, 21
- Pentose phosphate pathway: 28, 28
- Folate biosynthesis: 27, 22
- Citrate cycle (TCA cycle): 26, 36
- Carbon fixation pathways in prokaryotes: 26, 56
- Tryptophan metabolism: 26, 26
- Glycine, serine and threonine metabolism: 25, 44
- Fatty acid degradation: 25, 26
- Butanoate metabolism: 25, 38
- Aminoacyl-tRNA biosynthesis: 25, 33
- Methane metabolism: 24, 45
- Reactions with no subsystem: 24, 54
- Valine, leucine and isoleucine biosynthesis: 24, 17
- Glycerophospholipid metabolism: 24, 24
- Valine, leucine and isoleucine degradation: 23, 29
- Glyoxylate and dicarboxylate metabolism: 23, 28
- Tyrosine metabolism: 23, 26
- One carbon pool by folate: 22, 14
- Propanoate metabolism: 21, 27
- Starch and sucrose metabolism: 20, 20
- Fatty acid elongation: 19, 11
- Pantothenate and CoA biosynthesis: 19, 24
- Histidine metabolism: 19, 25
- Porphyrin and chlorophyll metabolism: 19, 19
- Carbon fixation in photosynthetic organisms: 18, 21
- Ubiquinone and other terpenoid-quinone biosynthesis: 18, 17
- Fructose and mannose metabolism: 17, 12
- Terpenoid backbone biosynthesis: 17, 15
- Lysine biosynthesis: 17, 22
- Nicotinate and nicotinamide metabolism: 17, 16
- Biotin metabolism: 17, 18
- Nitrogen metabolism: 15, 14
- Phenylalanine metabolism: 15, 19
- Peptidoglycan biosynthesis: 14, 18
- Glycerolipid metabolism: 13, 15
- Thiamine metabolism: 13, 14
- Glutathione metabolism: 12, 10
- Benzoate degradation: 12, 19
- Selenocompound metabolism: 12, 17
- Galactose metabolism: 11, 15
- Aminobenzoate degradation: 11, 16
- Sulfur metabolism: 10, 9
- Riboflavin metabolism: 10, 6
- Inositol phosphate metabolism: 9, 6
- Lysine degradation: 9, 16
- beta-Alanine metabolism: 9, 9
- Vitamin B6 metabolism: 9, 5
- Xylene degradation: 8, 8
- D-Glutamine and D-glutamate metabolism: 7, 9
- Chloroalkane and chloroalkene degradation: 7, 16
- Bisphenol degradation: 7, 6
- Streptomycin biosynthesis: 7, 8
- Polycyclic aromatic hydrocarbon degradation: 7, 8
- Naphthalene degradation: 7, 13
- Pentose and glucuronate interconversions: 6, 10
- Biosynthesis of unsaturated fatty acids: 6, 16
- Taurine and hypotaurine metabolism: 6, 8
- C5-Branched dibasic acid metabolism: 6, 11
- Geraniol degradation: 5, 9
- Isoquinoline alkaloid biosynthesis: 5, 6
- Dioxin degradation: 5, 7
- Limonene and pinene degradation: 5, 10
- Ascorbate and aldarate metabolism: 4, 7
- Chlorocyclohexane and chlorobenzene degradation: 4, 3
- Phosphonate and phosphinate metabolism: 4, 4
- D-Alanine metabolism: 4, 8
- Polyketide sugar unit biosynthesis: 4, 4
- Lipoic acid metabolism: 4, 3
- Synthesis and degradation of ketone bodies: 3, 5
- Biosynthesis of siderophore group nonribosomal peptides: 3, 4
- Cyanoamino acid metabolism: 3, 7
- Glucosinolate biosynthesis: 3, 3
- Tropane, piperidine and pyridine alkaloid biosynthesis: 3, 5
- Styrene degradation: 3, 4
- D-Arginine and D-ornithine metabolism: 3, 2
- alpha-Linolenic acid metabolism: 3, 1
- Sphingolipid metabolism: 3, 1
- Penicillin and cephalosporin biosynthesis: 2, 3
- Novobiocin biosynthesis: 2, 4
- Betalain biosynthesis: 2, 1
- Arachidonic acid metabolism: 2, 1
- Toluene degradation: 2, 1
- Sesquiterpenoid and triterpenoid biosynthesis: 2, 1
- Primary bile acid biosynthesis: 2, 1
- Ether lipid metabolism: 2, 1
- Retinol metabolism: 2, 9
- Atrazine degradation: 1, 3
- Caprolactam degradation: 1, 1
- Benzoxazinoid biosynthesis: 1, 1
- Butirosin and neomycin biosynthesis: 1, 2
- Biosynthesis of vancomycin group antibiotics: 1, 1
- Tetracycline biosynthesis: 1, 7
- Aflatoxin biosynthesis: 1, 7
- Ethylbenzene degradation: 1, 3
- Zeatin biosynthesis: 1, 1
- Stilbenoid, diarylheptanoid and gingerol biosynthesis: 1, 4
- Biosynthesis of ansamycins: 1, 2

Biomass reaction BIOMASS_REACTION: glycine + L-tyrosine zwitterion + L-aspartate(1-) + L-lysinium(1+) + L-threonine zwitterion + L-isoleucine zwitterion + L-leucine zwitterion + L-valine zwitterion + L-argininium(1+) + L-asparagine zwitterion + glutamate(1-) + L-glutamine zwitterion + L-proline + L-histidine zwitterion + L-alanine zwitterion + L-serine + L-cysteine zwitterion + L-methionine zwitterion + L-phenylalanine + L-tryptophan zwitterion + AMP + GMP(3-) + CMP + UMP(2-) + dAMP + dGMP(2-) + dCMP(2-) + dTMP + glycogen + ATP => ADP + phosphate + biomass